One subsystem of Path2Models BMID000000142487, a genome-scale metabolic model of Escherichia coli (strain ATCC 55124 / KO11): 111 reactions and 154 genes.
The model assigns no subsystems; reactions are grouped by the KEGG pathway of their KEGG reaction, so a group may be only a fragment of its pathway. Arrows are two-way because the pipeline did not curate directions.

1. ATP:pyruvate 2-O-phosphotransferase, EC 2.7.1.40
   pyruvate + ATP ⇌ H(+) + ADP + phosphoenolpyruvate  (intracellular)
   Genes: KO11_13430 or KO11_14365 or KO11_10230 or KO11_14235 or MetaCyc_GI1Q_1957_MONOMER or MetaCyc_GI1Q_2141_MONOMER

2. GTP:pyruvate 2-O-phosphotransferase, EC 2.7.1.40
   H(+) + pyruvate + GTP ⇌ H(+) + GDP(2-) + phosphoenolpyruvate  (intracellular)
   Genes: KO11_13430 or KO11_14365 or KO11_10230

3. 2'-Deoxyguanosine 5'-diphosphate:oxidized-thioredoxin 2'-oxidoreductase, EC 1.17.4.1
   thioredoxin + GDP(2-) ⇌ thioredoxin disulfide + H2O + dGDP  (intracellular)
   Genes: KO11_09625 or KO11_09630 or KO11_11490 or KO11_11495 or MetaCyc_GI1Q_1117_MONOMER or MetaCyc_GI1Q_1560_MONOMER

4. ATP:dGMP phosphotransferase, EC 2.7.4.12, 2.7.4.8
   dGDP + ADP ⇌ ATP + dGMP(2-)  (intracellular)
   Genes: KO11_04460

5. 2'-Deoxyguanosine 5'-monophosphate phosphohydrolase, EC 3.1.3.2, 3.1.3.31, 3.1.3.5, 3.1.3.6, 3.6.1.11
   H2O + dGMP(2-) ⇌ 2'-deoxyguanosine + phosphate  (intracellular)
   Genes: KO11_09255 or KO11_11245 or KO11_21180 or KO11_23005 or KO11_23500

6. Deoxyguanosine:orthophosphate ribosyltransferase, EC 2.4.2.1, 2.4.2.4
   guanine + 2-deoxy-alpha-D-ribose 1-phosphate(2-) ⇌ 2'-deoxyguanosine + phosphate  (intracellular)
   Genes: KO11_23560 or MetaCyc_GI1Q_4005_MONOMER

7. dGTP triphosphohydrolase, EC 3.1.5.1
   H2O + dGTP(3-) ⇌ H(+) + triphosphate(4-) + 2'-deoxyguanosine  (intracellular)
   Genes: KO11_00780 or MetaCyc_GI1Q_3831_MONOMER

8. ATP:deoxyguanosine 5'-phosphotransferase, EC 2.7.1.113, 2.7.1.74
   H(+) + dGMP(2-) + ADP ⇌ ATP + 2'-deoxyguanosine  (intracellular)
   Genes: KO11_09255 or KO11_11245 or KO11_21180 or KO11_23005 or KO11_23500

9. 2'-Deoxyguanosine 5'-triphosphate diphosphohydrolase, EC 3.5.4.25, 3.6.1.-, 3.6.1.19, 3.6.1.23, 3.6.1.55, 3.6.1.56
   H2O + dGTP(3-) ⇌ H(+) + diphosphate(3-) + dGMP(2-)  (intracellular)
   Genes: KO11_07980

10. 5-phosphoribosylamine:diphosphate phospho-alpha-D-ribosyltransferase (glutamate-amidating), EC 2.4.2.14
   H2O + L-glutamine zwitterion + 5-phosphoribosyl diphosphate ⇌ diphosphate(3-) + 5-phosphonato-D-ribosylaminium(1-) + L-glutamate  (intracellular)
   Genes: KO11_11135 or MetaCyc_GI1Q_1486_MONOMER

11. Xanthosine-5'-phosphate:L-glutamine amido-ligase (AMP-forming), EC 6.3.4.1, 6.3.5.2
   H2O + 5'-xanthylate(2-) + ATP + L-glutamine zwitterion ⇌ 2 H(+) + diphosphate(3-) + GMP(3-) + AMP + L-glutamate  (intracellular)
   Genes: KO11_10285 or MetaCyc_GI1Q_1252_MONOMER or MetaCyc_GI1Q_3746_MONOMER

12. 5'-Phosphoribosylformylglycinamide:L-glutamine amido-ligase (ADP-forming), EC 6.3.5.3
   H2O + ATP + L-glutamine zwitterion + N(2)-formyl-N(1)-(5-phospho-D-ribosyl)glycinamide(2-) ⇌ H(+) + 2-(Formamido)-N1-(5-prime-phosphoribosyl)acetamidine + ADP + L-glutamate + phosphate  (intracellular)
   Genes: KO11_10035 or MetaCyc_GI1Q_1202_MONOMER

13. 2-(Formamido)-N1-(5-phosphoribosyl)acetamidine cyclo-ligase (ADP-forming), EC 6.3.3.1
   H(+) + ATP + 2-(Formamido)-N1-(5-prime-phosphoribosyl)acetamidine ⇌ H(+) + 5-amino-1-(5-phosphonato-D-ribosyl)imidazol-3-ium + ADP + phosphate  (intracellular)
   Genes: KO11_10340 or MetaCyc_GI1Q_1261_MONOMER

14. 5-amino-1-(5-phospho-D-ribosyl)imidazole:carbon-dioxide ligase (ADP-forming), EC 6.3.4.18
   2 H(+) + 5-carboxylatoamino-1-(5-O-phosphonato-D-ribosyl)imidazole(3-) + ADP + phosphate ⇌ ATP + 5-amino-1-(5-phosphonato-D-ribosyl)imidazol-3-ium + bicarbonate  (intracellular)
   Genes: KO11_20980 or MetaCyc_GI1Q_3390_MONOMER

15. 1-(5-phospho-D-ribosyl)-5-amino-4-imidazolecarboxylate carboxy-lyase, EC 4.1.1.21
   2 H(+) + 5-amino-1-(5-phosphonato-D-ribosyl)imidazole-4-carboxylate ⇌ CO(2) + 5-amino-1-(5-phosphonato-D-ribosyl)imidazol-3-ium  (intracellular)
   Genes: MetaCyc_GI1Q_1963_MONOMER or MetaCyc_GI1Q_3389_MONOMER or MetaCyc_GI1Q_3390_MONOMER

16. allantoate amidinohydrolase (decarboxylating), EC 3.5.3.9
   2 H(+) + H2O + allantoate ⇌ CO(2) + NH4(+) + (S)-2-ureidoglycine  (intracellular)
   Genes: KO11_21010

17. Ureidoglycine aminohydrolase, EC 3.5.3.-, 3.5.3.9
   H2O + (S)-2-ureidoglycine ⇌ NH4(+) + (-)-ureidoglycolate  (intracellular)
   Genes: KO11_21015

18. Deoxyadenosine aminohydrolase, EC 3.5.4.17, 3.5.4.4
   H(+) + H2O + 2'-deoxyadenosine ⇌ NH4(+) + 2'-deoxyinosine  (intracellular)
   Genes: KO11_14635 or MetaCyc_GI1Q_2197_MONOMER

19. Deoxyinosine:orthophosphate ribosyltransferase, EC 2.4.2.1, 2.4.2.4
   hypoxanthine + 2-deoxy-alpha-D-ribose 1-phosphate(2-) ⇌ phosphate + 2'-deoxyinosine  (intracellular)
   Genes: KO11_23560 or MetaCyc_GI1Q_4005_MONOMER

20. Adenosine aminohydrolase, EC 3.5.4.4
   H(+) + H2O + adenosine ⇌ NH4(+) + inosine  (intracellular)
   Genes: KO11_14635 or MetaCyc_GI1Q_2197_MONOMER

21. ATP:inosine 5'-phosphotransferase, EC 2.7.1.73
   H(+) + IMP(2-) + ADP ⇌ ATP + inosine  (intracellular)
   Genes: KO11_21195 or MetaCyc_GI1Q_3435_MONOMER

22. Inosine 5'-monophosphate phosphohydrolase, EC 3.1.3.1, 3.1.3.31, 3.1.3.5
   inosine + phosphate ⇌ IMP(2-) + H2O  (intracellular)
   Genes: KO11_09255 or KO11_11245 or KO11_21180 or KO11_23005 or KO11_23500 or MetaCyc_GI1Q_3432_MONOMER

23. IMP:L-aspartate ligase (GDP-forming), EC 6.3.4.4
   H(+) + IMP(2-) + L-aspartate(1-) + GTP ⇌ 2 H(+) + GDP(2-) + N(6)-(1,2-dicarboxylatoethyl)-AMP(4-) + phosphate  (intracellular)
   Genes: KO11_22510 or MetaCyc_GI1Q_4214_MONOMER

24. N6-(1,2-dicarboxyethyl)AMP AMP-lyase (fumarate-forming), EC 4.3.2.2
   AMP + fumarate(2-) ⇌ N(6)-(1,2-dicarboxylatoethyl)-AMP(4-)  (intracellular)
   Genes: KO11_17065 or MetaCyc_GI1Q_2751_MONOMER

25. ATP:GMP phosphotransferase, EC 2.7.4.8
   H(+) + GMP(3-) + ATP ⇌ GDP(2-) + ADP  (intracellular)
   Genes: KO11_04460 or MetaCyc_GI1Q_76_MONOMER

26. guanosine-3',5'-bis(diphosphate) 3'-diphosphohydrolase, EC 3.1.7.2
   H(+) + guanosine 3',5'-bis(diphosphate) + H2O ⇌ diphosphate(3-) + GDP(2-)  (intracellular)
   Genes: KO11_04450 or MetaCyc_GI1Q_74_MONOMER

27. polyribonucleotide:phosphate guanylyltransferase, EC 2.7.7.8
   A 3'-phosphopolynucleotide + phosphate ⇌ GDP(2-) + A 3'-phosphopolynucleotide  (intracellular)
   Genes: KO11_06845

28. polyribonucleotide:phosphate adenylyltransferase, EC 2.7.7.8
   A 3'-phosphopolynucleotide + phosphate ⇌ A 3'-phosphopolynucleotide + ADP  (intracellular)
   Genes: KO11_06845

29. ATP:polynucleotide adenylyltransferase, EC 2.7.7.19, 2.7.7.48, 2.7.7.6
   ATP + A 3'-phosphopolynucleotide ⇌ diphosphate(3-) + A 3'-phosphopolynucleotide  (intracellular)
   Genes: KO11_02430 or KO11_02435 or KO11_04455 or KO11_06255

30. GTP:RNA guanylyltransferase (DNA-directed), EC 2.7.7.48, 2.7.7.6
   A 3'-phosphopolynucleotide + GTP ⇌ diphosphate(3-) + A 3'-phosphopolynucleotide  (intracellular)
   Genes: KO11_02430 or KO11_02435 or KO11_04455 or KO11_06255

31. ATP diphosphate-lyase (cyclizing; 3',5'-cyclic-AMP-forming), EC 4.6.1.1
   ATP ⇌ diphosphate(3-) + 3',5'-cyclic AMP(1-)  (intracellular)
   Genes: KO11_04025 or MetaCyc_GI1Q_677_MONOMER or MetaCyc_GI1Q_4653_MONOMER

32. Deoxyadenosine 5'-triphosphate:DNA deoxynucleotidyltransferase (DNA-directed), EC 2.7.7.7
   diphosphate(3-) + DNA ⇌ dATP + DNA  (intracellular)
   Genes: KO11_00890 or KO11_01020 or KO11_03540 or KO11_04315 or KO11_13500 or KO11_17225 or KO11_20470 or KO11_21230 or KO11_22935 or KO11_23490

33. 2'-Deoxyadenosine 5'-triphosphate:oxydized-thioredoxin 2'-oxidoreductase, EC 1.17.4.2
   thioredoxin + ATP ⇌ thioredoxin disulfide + H2O + dATP  (intracellular)
   Genes: KO11_22825

34. ATP:dADP phosphotransferase, EC 2.7.4.6
   ATP + dADP ⇌ dATP + ADP  (intracellular)
   Genes: KO11_10230 or KO11_13430 or KO11_14365 or MetaCyc_GI1Q_1241_MONOMER

35. dATP:pyruvate 2-O-phosphotransferase, EC 2.7.1.40
   pyruvate + dATP ⇌ H(+) + dADP + phosphoenolpyruvate  (intracellular)
   Genes: KO11_13430 or KO11_14365 or KO11_10230

36. 2'-Deoxyadenosine 5'-diphosphate:oxidized-thioredoxin 2'-oxidoreductase, EC 1.17.4.1
   thioredoxin + ADP ⇌ thioredoxin disulfide + H2O + dADP  (intracellular)
   Genes: KO11_09625 or KO11_09630 or KO11_11490 or KO11_11495 or MetaCyc_GI1Q_1116_MONOMER or MetaCyc_GI1Q_1559_MONOMER

37. ATP:dAMP phosphotransferase, EC 2.7.4.11, 2.7.4.3
   dADP + ADP ⇌ ATP + dAMP  (intracellular)
   Genes: KO11_21210

38. 2'-Deoxyadenosine 5'-monophosphate phosphohydrolase, EC 3.1.3.5
   H2O + dAMP ⇌ 2'-deoxyadenosine + phosphate  (intracellular)
   Genes: KO11_09255 or KO11_11245 or KO11_21180 or KO11_23005 or KO11_23500

39. Deoxyadenosine:orthophosphate ribosyltransferase, EC 2.4.2.1, 2.4.2.4
   adenine + 2-deoxy-alpha-D-ribose 1-phosphate(2-) ⇌ 2'-deoxyadenosine + phosphate  (intracellular)
   Genes: KO11_23560 or MetaCyc_GI1Q_4005_MONOMER

40. ATP:deoxyadenosine 5'-phosphotransferase, EC 2.7.1.74, 2.7.1.76
   H(+) + dAMP + ADP ⇌ ATP + 2'-deoxyadenosine  (intracellular)
   Genes: KO11_09255 or KO11_11245 or KO11_21180 or KO11_23005 or KO11_23500

41. 2'-Deoxyguanosine 5'-triphosphate:oxydized-thioredoxin 2'-oxidoreductase, EC 1.17.4.2
   thioredoxin + GTP ⇌ thioredoxin disulfide + H2O + dGTP(3-)  (intracellular)
   Genes: KO11_22825

42. ATP:dGDP phosphotransferase, EC 2.7.4.6
   H(+) + ATP + dGDP ⇌ dGTP(3-) + ADP  (intracellular)
   Genes: KO11_10230 or KO11_13430 or KO11_14365 or MetaCyc_GI1Q_1241_MONOMER

43. Deoxyguanosine 5'-triphosphate:DNA deoxynucleotidyltransferase (DNA-directed), EC 2.7.7.7
   diphosphate(3-) + DNA ⇌ dGTP(3-) + DNA  (intracellular)
   Genes: KO11_00890 or KO11_01020 or KO11_03540 or KO11_04315 or KO11_13500 or KO11_17225 or KO11_20470 or KO11_21230 or KO11_22935 or KO11_23490

44. dGTP:pyruvate 2-O-phosphotransferase, EC 2.7.1.40
   pyruvate + dGTP(3-) ⇌ H(+) + dGDP + phosphoenolpyruvate  (intracellular)
   Genes: KO11_13430 or KO11_14365 or KO11_10230

45. AMP:diphosphate phospho-D-ribosyltransferase, EC 2.4.2.7, 2.4.2.8
   adenine + 5-phosphoribosyl diphosphate ⇌ diphosphate(3-) + AMP  (intracellular)
   Genes: KO11_21235 or MetaCyc_GI1Q_3443_MONOMER

46. Xanthosine-5'-phosphate:ammonia ligase (AMP-forming), EC 6.3.4.1, 6.3.5.2
   2 H(+) + diphosphate(3-) + GMP(3-) + AMP ⇌ NH4(+) + 5'-xanthylate(2-) + ATP  (intracellular)
   Genes: KO11_10285 or MetaCyc_GI1Q_1252_MONOMER

47. Adenine aminohydrolase, EC 3.5.4.2
   H(+) + adenine + H2O ⇌ NH4(+) + hypoxanthine  (intracellular)
   Genes: KO11_03350 or MetaCyc_GI1Q_38_MONOMER

48. IMP:diphosphate phospho-D-ribosyltransferase, EC 2.4.2.8
   hypoxanthine + 5-phosphoribosyl diphosphate ⇌ diphosphate(3-) + IMP(2-)  (intracellular)
   Genes: KO11_00600 or MetaCyc_GI1Q_3866_MONOMER

49. inosine-5'-phosphate:NADP+ oxidoreductase (aminating), EC 1.6.6.8, 1.7.1.7
   2 H(+) + GMP(3-) + NADPH ⇌ IMP(2-) + NH4(+) + NADP(+)  (intracellular)
   Genes: KO11_00500 or MetaCyc_GI1Q_3886_MONOMER

50. IMP:NAD+ oxidoreductase, EC 1.1.1.205
   H(+) + NADH(2-) + 5'-xanthylate(2-) ⇌ IMP(2-) + H2O + NAD(+)  (intracellular)
   Genes: KO11_10280 or MetaCyc_GI1Q_1251_MONOMER

51. Inosine 5'-triphosphate pyrophosphohydrolase, EC 3.6.1.-, 3.6.1.19, 3.6.1.8
   H2O + ITP(3-) ⇌ H(+) + diphosphate(3-) + IMP(2-)  (intracellular)
   Genes: KO11_09060 or KO11_07980

52. IMP 1,2-hydrolase (decyclizing), EC 2.1.2.3, 3.5.4.10
   IMP(2-) + H2O ⇌ 5-formamido-1-(5-phospho-D-ribosyl)imidazole-4-carboxamide(2-)  (intracellular)
   Genes: KO11_02340 or MetaCyc_GI1Q_4401_MONOMER

53. 10-Formyltetrahydrofolate:5'-phosphoribosyl-5-amino-4-imidazolecarboxamide formyltransferase, EC 2.1.2.3
   10-formyltetrahydrofolate(2-) + 5-amino-1-(5-phospho-D-ribosyl)imidazole-4-carboxamide(2-) ⇌ 5-formamido-1-(5-phospho-D-ribosyl)imidazole-4-carboxamide(2-) + (6S)-5,6,7,8-tetrahydrofolate  (intracellular)
   Genes: KO11_02340 or KO11_10335 or KO11_13460 or MetaCyc_GI1Q_4401_MONOMER

54. 5-formaminoimidazole-4-carboxamide-1-beta-D-ribofuranosyl 5'-monophosphate synthetase, EC 6.3.4.-
   ATP + 5-amino-1-(5-phospho-D-ribosyl)imidazole-4-carboxamide(2-) + formate ⇌ 5-formamido-1-(5-phospho-D-ribosyl)imidazole-4-carboxamide(2-) + ADP + phosphate  (intracellular)
   Genes: KO11_02340

55. 10-Formyltetrahydrofolate:5'-phosphoribosylglycinamide formyltransferase, EC 2.1.2.2
   H(+) + N(2)-formyl-N(1)-(5-phospho-D-ribosyl)glycinamide(2-) + (6S)-5,6,7,8-tetrahydrofolate ⇌ 10-formyltetrahydrofolate(2-) + N(1)-(5-phospho-D-ribosyl)glycinamide(1-)  (intracellular)
   Genes: KO11_10335 or KO11_13460 or KO11_02340 or MetaCyc_GI1Q_1260_MONOMER

56. 5-Phospho-D-ribosylamine:glycine ligase (ADP-forming), EC 6.3.4.13
   H(+) + N(1)-(5-phospho-D-ribosyl)glycinamide(1-) + ADP + phosphate ⇌ glycine + ATP + 5-phosphonato-D-ribosylaminium(1-)  (intracellular)
   Genes: KO11_02345 or MetaCyc_GI1Q_4402_MONOMER

57. 5'-Inosinate phosphoribohydrolase, EC 3.2.2.12
   hypoxanthine + D-ribose 5-phosphate ⇌ IMP(2-) + H2O  (intracellular)
   Genes: KO11_00600

58. XMP:pyrophosphate phosphoribosyltransferase, EC 2.4.2.22, 2.4.2.8
   9H-xanthine + 5-phosphoribosyl diphosphate ⇌ diphosphate(3-) + 5'-xanthylate(2-)  (intracellular)
   Genes: KO11_00600 or KO11_22225 or MetaCyc_GI1Q_3637_MONOMER

59. GMP:diphosphate 5-phospho-alpha-D-ribosyltransferase, EC 2.4.2.22, 2.4.2.7, 2.4.2.8
   guanine + 5-phosphoribosyl diphosphate ⇌ diphosphate(3-) + GMP(3-)  (intracellular)
   Genes: KO11_00600 or KO11_22225 or KO11_21235 or MetaCyc_GI1Q_3866_MONOMER

60. Guanosine 5'-monophosphate phosphohydrolase, EC 3.1.3.1, 3.1.3.2, 3.1.3.25, 3.1.3.31, 3.1.3.5, 3.1.3.6, 3.6.1.11
   guanosine + phosphate ⇌ GMP(3-) + H2O  (intracellular)
   Genes: KO11_09255 or KO11_11245 or KO11_21180 or KO11_23005 or KO11_23500 or MetaCyc_GI1Q_3432_MONOMER

61. ATP:guanosine 5'-phosphotransferase, EC 2.7.1.73
   H(+) + GMP(3-) + ADP ⇌ ATP + guanosine  (intracellular)
   Genes: KO11_21195 or MetaCyc_GI1Q_3435_MONOMER

62. guanosine:phosphate alpha-D-ribosyltransferase, EC 2.4.2.1, 2.4.2.15
   guanine + alpha-D-ribose 1-phosphate(2-) ⇌ guanosine + phosphate  (intracellular)
   Genes: KO11_23560

63. Guanosine ribohydrolase, EC 3.2.2.1, 3.2.2.2, 3.2.2.8
   H2O + guanosine ⇌ guanine + beta-D-ribose  (intracellular)
   Genes: KO11_11820

64. Inosine ribohydrolase, EC 3.2.2.1, 3.2.2.2, 3.2.2.8
   H2O + inosine ⇌ hypoxanthine + beta-D-ribose  (intracellular)
   Genes: KO11_11820

65. Adenosine ribohydrolase, EC 3.2.2.1, 3.2.2.7, 3.2.2.8
   H2O + adenosine ⇌ adenine + beta-D-ribose  (intracellular)
   Genes: KO11_11820 or KO11_23560

66. AMP phosphoribohydrolase, EC 3.2.2.4
   adenine + D-ribose 5-phosphate ⇌ AMP + H2O  (intracellular)
   Genes: KO11_12825 or MetaCyc_GI1Q_1833_MONOMER

67. Adenosine:phosphate alpha-D-ribosyltransferase, EC 2.4.2.1, 2.4.2.28
   adenosine + phosphate ⇌ adenine + alpha-D-ribose 1-phosphate(2-)  (intracellular)
   Genes: KO11_23560 or KO11_11820 or MetaCyc_GI1Q_4005_MONOMER

68. D-Ribose 1,5-phosphomutase, EC 5.4.2.2, 5.4.2.7
   alpha-D-ribose 1-phosphate(2-) ⇌ D-ribose 5-phosphate  (intracellular)
   Genes: KO11_23555 or KO11_20280 or MetaCyc_GI1Q_367_MONOMER or MetaCyc_GI1Q_4006_MONOMER

69. ATP:D-ribose-5-phosphate diphosphotransferase, EC 2.7.6.1
   H(+) + AMP + 5-phosphoribosyl diphosphate ⇌ ATP + D-ribose 5-phosphate  (intracellular)
   Genes: KO11_16785 or MetaCyc_GI1Q_2695_MONOMER

70. ADP-ribose ribophosphohydrolase, EC 3.6.1.-, 3.6.1.13, 3.6.1.21, 3.6.1.53
   H2O + ADP-D-ribose ⇌ 2 H(+) + AMP + D-ribose 5-phosphate  (intracellular)
   Genes: KO11_07535 or KO11_05815 or MetaCyc_GI1Q_697_MONOMER

71. Xanthosine:orthophosphate ribosyltransferase, EC 2.4.2.-, 2.4.2.1
   9H-xanthine + alpha-D-ribose 1-phosphate(2-) ⇌ xanthosine + phosphate  (intracellular)
   Genes: KO11_23560 or MetaCyc_GI1Q_4005_MONOMER

72. Xanthosine 5'-phosphate phosphohydrolase, EC 3.1.3.5
   H2O + 5'-xanthylate(2-) ⇌ xanthosine + phosphate  (intracellular)
   Genes: KO11_09255 or KO11_11245 or KO11_21180 or KO11_23005 or KO11_23500 or MetaCyc_GI1Q_3432_MONOMER

73. inosine:phosphate alpha-D-ribosyltransferase, EC 2.4.2.1, 2.4.2.15, 2.4.2.44
   hypoxanthine + alpha-D-ribose 1-phosphate(2-) ⇌ inosine + phosphate  (intracellular)
   Genes: KO11_23560 or MetaCyc_GI1Q_4005_MONOMER

74. hypoxanthine:NAD+ oxidoreductase, EC 1.1.1.204, 1.17.1.4
   H2O + hypoxanthine + NAD(+) ⇌ H(+) + NADH(2-) + 9H-xanthine  (intracellular)
   Genes: KO11_08425 or KO11_08430 or KO11_08435 or KO11_22175 or KO11_22180 or KO11_22185 or MetaCyc_GI1Q_880_MONOMER

75. (S)-Ureidoglycolate:NAD+ oxidoreductase, EC 1.1.1.154
   H(+) + NADH(2-) + oxalurate ⇌ (-)-ureidoglycolate + NAD(+)  (intracellular)
   Genes: KO11_21005

76. xanthine:NAD+ oxidoreductase, EC 1.1.1.204, 1.17.1.4
   H(+) + NADH(2-) + 7,9-dihydro-1H-purine-2,6,8(3H)-trione ⇌ 9H-xanthine + H2O + NAD(+)  (intracellular)
   Genes: KO11_08425 or KO11_08430 or KO11_08435 or KO11_22175 or KO11_22180 or KO11_22185

77. Guanine aminohydrolase, EC 3.5.4.3
   H(+) + H2O + guanine ⇌ NH4(+) + 9H-xanthine  (intracellular)
   Genes: KO11_08350 or MetaCyc_GI1Q_864_MONOMER

78. (S)-ureidoglycolate amidohydrolase (decarboxylating), EC 3.5.3.19
   2 H(+) + H2O + (-)-ureidoglycolate ⇌ CO(2) + 2 NH4(+) + glyoxylate  (intracellular)
   Genes: KO11_21060 or MetaCyc_GI1Q_3406_MONOMER

79. ATP:carbamate phosphotransferase, EC 2.7.2.2
   2 H(+) + carbamoyl phosphate(2-) + ADP ⇌ CO(2) + NH4(+) + ATP  (intracellular)
   Genes: KO11_08395 or KO11_20985 or KO11_21985 or MetaCyc_GI1Q_873_MONOMER or MetaCyc_GI1Q_3391_MONOMER or MetaCyc_GI1Q_3589_MONOMER

80. 2-oxo-4-hydroxy-4-carboxy-5-ureidoimidazoline decarboxylase, EC 4.1.1.-, 4.1.1.n1
   H(+) + 5-hydroxy-2-oxo-4-ureido-2,5-dihydro-1H-imidazole-5-carboxylate ⇌ CO(2) + Allantoin  (intracellular)

81. Allantoin amidohydrolase, EC 3.5.2.5
   H2O + Allantoin ⇌ H(+) + allantoate  (intracellular)
   Genes: KO11_21030 or MetaCyc_GI1Q_3400_MONOMER

82. Allantoate amidinohydrolase, EC 3.5.3.4
   H2O + allantoate ⇌ urea + (-)-ureidoglycolate  (intracellular)

83. (S)-Ureidoglycolate:NADP+ oxidoreductase, EC 1.1.1.154
   H(+) + oxalurate + NADPH ⇌ (-)-ureidoglycolate + NADP(+)  (intracellular)
   Genes: KO11_21005 or MetaCyc_GI1Q_3395_MONOMER

84. Hypoxanthine:oxygen oxidoreductase, EC 1.17.1.4, 1.17.3.2, 1.2.3.11
   H2O + hypoxanthine + dioxygen ⇌ 9H-xanthine + hydrogen peroxide  (intracellular)
   Genes: KO11_08425 or KO11_08430 or KO11_08435 or KO11_22175 or KO11_22180 or KO11_22185

85. Xanthine:oxygen oxidoreductase, EC 1.17.3.2
   hydrogen peroxide + 7,9-dihydro-1H-purine-2,6,8(3H)-trione ⇌ 9H-xanthine + H2O + dioxygen  (intracellular)
   Genes: KO11_08425 or KO11_08430 or KO11_08435 or KO11_22175 or KO11_22180 or KO11_22185

86. GTP diphosphohydrolase (diphosphate-forming), EC 3.5.4.25, 3.6.1.19, 3.6.1.55, 3.6.1.8, 3.6.1.9
   H2O + GTP ⇌ H(+) + diphosphate(3-) + GMP(3-)  (intracellular)
   Genes: KO11_09060 or KO11_07980

87. ATP:sulfate adenylyltransferase, EC 2.7.7.4
   H(+) + ATP + sulfate ⇌ diphosphate(3-) + adenosine 5'-phosphosulfate  (intracellular)
   Genes: KO11_09215 or KO11_09220 or MetaCyc_GI1Q_1033_MONOMER or MetaCyc_GI1Q_1034_MONOMER

88. ATP:adenylylsulfate 3'-phosphotransferase, EC 2.7.1.25
   H(+) + 3'-phosphoadenosine-5'-phosphosulfate + ADP ⇌ adenosine 5'-phosphosulfate + ATP  (intracellular)
   Genes: KO11_09225 or KO11_22715 or MetaCyc_GI1Q_1035_MONOMER

89. XTP pyrophosphohydrolase, EC 3.6.1.-, 3.6.1.19
   H(+) + diphosphate(3-) + 5'-xanthylate(2-) ⇌ XTP(3-) + H2O  (intracellular)
   Genes: KO11_07980

90. ATP diphosphohydrolase (diphosphate-forming), EC 3.6.1.8, 6.5.1.1, 6.5.1.3
   H2O + ATP ⇌ H(+) + diphosphate(3-) + AMP  (intracellular)
   Genes: KO11_09060

91. 2'-Deoxyinosine-5'-triphosphate pyrophosphohydrolase, EC 3.6.1.-, 3.6.1.19
   dITP + H2O ⇌ H(+) + diphosphate(3-) + dIMP  (intracellular)
   Genes: KO11_07980

92. GTP diphosphate-lyase (cyclizing; 3',5'-cyclic-GMP-forming), EC 4.6.1.1, 4.6.1.2
   diphosphate(3-) + 3',5'-cyclic GMP(1-) ⇌ GTP  (intracellular)
   Genes: KO11_04025

93. 1-(5'-Phosphoribosyl)-5-amino-4-imidazolecarboxamide:pyrophosphate phosphoribosyltransferase, EC 2.4.2.7
   5-phosphoribosyl diphosphate + 5-amino-4-imidazolecarboxyamide ⇌ diphosphate(3-) + 5-amino-1-(5-phospho-D-ribosyl)imidazole-4-carboxamide(2-)  (intracellular)
   Genes: KO11_21235

94. 1-(5'-Phosphoribosyl)-5-amino-4-(N-succinocarboxamide)-imidazole AMP-lyase, EC 4.3.2.2
   (2S)-2-[5-amino-1-(5-O-phosphonato-beta-D-ribosyl)imidazole-4-carboxamido]succinate ⇌ 5-amino-1-(5-phospho-D-ribosyl)imidazole-4-carboxamide(2-) + fumarate(2-)  (intracellular)
   Genes: KO11_17065 or MetaCyc_GI1Q_2751_MONOMER

95. ATP:GDP phosphotransferase, EC 2.7.4.6, 2.7.4.8
   H(+) + GTP + ADP ⇌ ATP + GDP(2-)  (intracellular)
   Genes: KO11_10230 or KO11_13430 or KO11_14365 or MetaCyc_GI1Q_1241_MONOMER

96. GTP phosphohydrolase, EC 3.6.1.15, 3.6.1.3, 3.6.1.5, 3.6.5.-, 3.6.5.1, 3.6.5.2, 3.6.5.3, 3.6.5.4, 3.6.5.5, 3.6.5.6, 3.6.5.n1
   H(+) + H2O + GTP ⇌ H(+) + GDP(2-) + phosphate  (intracellular)
   Genes: MetaCyc_GI1Q_1248_MONOMER or MetaCyc_GI1Q_4230_MONOMER

97. 1-(5-Phosphoribosyl)-5-amino-4-carboxyimidazole:L-aspartate ligase (ADP-forming), EC 6.3.2.6
   H(+) + (2S)-2-[5-amino-1-(5-O-phosphonato-beta-D-ribosyl)imidazole-4-carboxamido]succinate + ADP + phosphate ⇌ ATP + L-aspartate(1-) + 5-amino-1-(5-phosphonato-D-ribosyl)imidazole-4-carboxylate  (intracellular)
   Genes: KO11_10460 or MetaCyc_GI1Q_1285_MONOMER

98. 5-carboxyamino-1-(5-phospho-D-ribosyl)imidazole carboxymutase, EC 5.4.99.18
   5-amino-1-(5-phosphonato-D-ribosyl)imidazole-4-carboxylate ⇌ 5-carboxylatoamino-1-(5-O-phosphonato-D-ribosyl)imidazole(3-)  (intracellular)
   Genes: KO11_20975 or MetaCyc_GI1Q_3389_MONOMER

99. ATP:ADP phosphatransferase, EC 2.4.2.12, 2.7.4.6, 3.6.4.10
   ATP + ADP ⇌ ATP + ADP  (intracellular)
   Genes: KO11_10230 or KO11_13430 or KO11_14365

100. ATP:AMP phosphotransferase, EC 2.7.4.3
   AMP + ATP ⇌ 2 ADP  (intracellular)
   Genes: KO11_21210 or MetaCyc_GI1Q_3438_MONOMER

101. ATP:IDP phosphotransferase, EC 2.7.4.6
   H(+) + ATP + IDP ⇌ ITP(3-) + ADP  (intracellular)
   Genes: KO11_10230

102. 5-hydroxyisourate amidohydrolase, EC 3.5.2.17
   H(+) + 5-hydroxy-2-oxo-4-ureido-2,5-dihydro-1H-imidazole-5-carboxylate ⇌ 5-hydroxyisouric acid + H2O  (intracellular)
   Genes: KO11_12875 or MetaCyc_GI1Q_1845_MONOMER

103. guanosine 3'-diphosphate 5'-triphosphate 5'-phosphohydrolase, EC 3.6.1.11, 3.6.1.40
   2 H(+) + guanosine 3',5'-bis(diphosphate) + phosphate ⇌ H(+) + guanosine 3'-diphosphate 5'-triphosphate + H2O  (intracellular)
   Genes: KO11_03900 or KO11_10325 or MetaCyc_GI1Q_4682_MONOMER

104. ATP:GTP 3'-diphosphotransferase, EC 2.7.6.5
   H(+) + AMP + guanosine 3'-diphosphate 5'-triphosphate ⇌ ATP + GTP  (intracellular)
   Genes: KO11_09045 or MetaCyc_GI1Q_1000_MONOMER

105. P1,P4-bis(5'-adenosyl)-tetraphosphate nucleotidebisphosphohydrolase, EC 3.6.1.41
   2 H(+) + 2 ADP ⇌ P(1),P(4)-bis(5'-adenosyl) tetraphosphate(4-) + H2O  (intracellular)
   Genes: KO11_00245

106. 2',3'-Cyclic GMP 3'-nucleotidohydrolase, EC 3.1.4.16
   H2O + 2',3'-cyclic GMP ⇌ H(+) + 3'-GMP  (intracellular)
   Genes: KO11_22710

107. 2',3'-Cyclic AMP 3'-nucleotidohydrolase, EC 3.1.4.16
   H2O + 2',3'-cyclic AMP ⇌ H(+) + 3'-AMP  (intracellular)
   Genes: KO11_22710

108. ATP phosphohydrolase, EC 3.6.3.6
   H2O + ATP ⇌ H(+) + ADP + phosphate  (intracellular)
   Genes: KO11_09060 or MetaCyc_GI1Q_549_MONOMER or MetaCyc_GI1Q_1670_MONOMER or MetaCyc_GI1Q_4087_MONOMER or MetaCyc_GI1Q_4709_MONOMER or MetaCyc_GI1Q_4645_MONOMER or MetaCyc_GI1Q_4258_MONOMER

109. ATP:dIDP phosphotransferase, EC 2.7.4.6
   dIDP + ATP ⇌ dITP + ADP  (intracellular)
   Genes: KO11_10230

110. ATP:adenosine 5'-phosphotransferase, EC 2.7.1.20, 2.7.1.74
   H(+) + AMP + ADP ⇌ adenosine + ATP  (intracellular)
   Genes: KO11_09255 or KO11_11245 or KO11_21180 or KO11_23005 or KO11_23500

111. Adenosine 5'-monophosphate phosphohydrolase, EC 3.1.3.1, 3.1.3.2, 3.1.3.31, 3.1.3.5, 3.1.3.6, 3.6.1.11, 3.6.1.5, 3.6.1.9
   adenosine + phosphate ⇌ AMP + H2O  (intracellular)
   Genes: KO11_09255 or KO11_11245 or KO11_21180 or KO11_23005 or KO11_23500 or MetaCyc_GI1Q_3432_MONOMER

Subsystem: Purine metabolism